Porphyrin and chlorophyll metabolism in Listeria monocytogenes serotype 1/2a str. 10-1047
Subsystem of 1196190.3 (emmamglass/PATHGENN), a genome-scale metabolic model of Listeria monocytogenes serotype 1/2a str. 10-1047. It holds 48 reactions and 52 genes.
The model file names no subsystems; reactions are grouped by the subsystem or pathway that their identifiers have in BiGG, VMH, KEGG or MetaCyc, so a group may be only a fragment of its pathway.
The model names genes by KEGG entries, such as paa:Paes_2027. These are probably homologs, not this organism's own genes.

- Protochlorophyllide + H2O + ATP + H+ <-> Chlorophyllide + ADP + Phosphate in the cytosol. Atp-Dependent Ferredoxin:Protochlorophyllide-A 7,8-Oxidoreductase (EC 1.18.-.-, 1.3.7.7), encoded by paa:Paes_2027.
- 2 H+ + Chlorophyllide + Reducedferredoxin <-> 2-deacetyl-2-vinyl bacteriochlorophyllide a + Oxidizedferredoxin in the cytosol. 3-vinylbacteriochlorophyllide-a:ferredoxin oxidoreductase, encoded by mpur:MARPU_13275.
- 2-devinyl-2-hydroxyethylchlorophyllide a + 2 H+ + Reducedferredoxin <-> 3-Hydroxyethylbacteriochlorophyllide a + Oxidizedferredoxin in the cytosol. 3-hydroxyethylbacteriochlorophyllide-a:ferredoxin oxidoreductase, encoded by mpur:MARPU_13275.
- Cobalt-precorrin 8 <-> H+ + Cobyrinate in the cytosol. precorrin-8X methylmutase (EC 5.4.1.2, 5.4.99.60), encoded by lmn:LM5578_1266.
- Cobyrinate + 2 H2O + 2 ATP + 2 L-Glutamine <-> Cob(II)yrinate diamide + 2 ADP + 2 Phosphate + 2 L-Glutamate + 2 H+ in the cytosol. Cobyrinate:L-Glutamine Amido-Ligase (Adp-Forming) (EC 6.3.5.11), encoded by lmn:LM5578_1264.
- Hydrogenobyrinate + 2 H2O + 2 ATP + 2 L-Glutamine <-> Hydrogenobyrinate diamide + 2 ADP + 2 Phosphate + 2 L-Glutamate + 2 H+ in the cytosol. rxn06887 (EC 6.3.5.9), encoded by lmn:LM5578_1264.
- Adenosyl cobyrinate diamide + 4 H2O + 4 ATP + 4 L-Glutamine <-> Adenosylcobyric acid + 4 ADP + 4 Phosphate + 4 L-Glutamate + 4 H+ in the cytosol. adenosylcobyric acid synthase (glutamine-hydrolysing) (EC 6.3.5.10), encoded by lmn:LM5578_1281.
- (R)-1-Aminopropan-2-yl phosphate + ATP + Adenosylcobyric acid <-> Adenosyl cobinamide phosphate + ADP + Phosphate + H+ in the cytosol. Adenosylcobinamide-Phosphate Synthase (EC 6.3.1.10), encoded by lmn:LM5578_1265.
- GTP + Adenosyl cobinamide <-> GDP + H+ + Adenosyl cobinamide phosphate in the cytosol. rxn04413 (EC 2.7.1.156), encoded by lmo:lmo1147 or adg:Adeg_1704.
- GTP + Adenosyl cobinamide phosphate <-> Adenosylcobinamide-GDP + PPi in the cytosol. Adenosyl cobinamide phosphate guanyltransferase (EC 2.7.7.62), encoded by lmo:lmo1147 or adg:Adeg_1704.
- alpha-Ribazole + Adenosylcobinamide-GDP <-> Calomide + H+ + GMP in the cytosol. Cobs (EC 2.7.8.26), encoded by lmn:LM5578_1221.
- Cbl + ATP <-> Calomide + Triphosphate in the cytosol. Atp:Cob(I)Alamin Co-Beta-Adenosyltransferase (EC 2.5.1.17), encoded by lmn:LM5578_1282 or tto:Thethe_02117 or lmn:LM5578_1254.
- Cobinamide + ATP <-> Triphosphate + Adenosyl cobinamide in the cytosol. ATP:cobinamide Cobeta-adenosyltransferase (EC 2.5.1.17), encoded by lmn:LM5578_1282 or tto:Thethe_02117.
- Cob(I)yrinate diamide + ATP <-> Adenosyl cobyrinate diamide + Triphosphate in the cytosol. ATP:cob(I)yrinic acid-a,c-diamide Cobeta-adenosyltransferase (EC 2.5.1.17), encoded by lmn:LM5578_1282 or tto:Thethe_02117.
- 1-Aminopropan-2-ol + ATP + Adenosylcobyric acid <-> Adenosyl cobinamide + ADP + Phosphate + H+ in the cytosol. adenosylcobyric acid:(R)-1-aminopropan-2-ol ligase (ADP-forming) (EC 6.3.1.10), encoded by lmn:LM5578_1265.
- Adenosyl cobinamide + ATP <-> Adenosyl cobinamide phosphate + ADP + H+ in the cytosol. Adenosyl cobinamide kinase (EC 2.7.1.156), encoded by lmo:lmo1147 or adg:Adeg_1704.
- Precorrin 8 + 3 H+ <-> Hydrogenobyrinate in the cytosol. Precorrin 8X 11,12-methylmutase (EC 5.4.1.2, 5.4.99.61), encoded by lmn:LM5578_1266.
- O2 + 4 H+ + 4 Fe2+ <-> 4 fe3 + 2 H2O in the cytosol. Ferroxidase, Iron Ii:Oxygen Oxidoreductase (EC 1.16.3.1), encoded by smt:Smal_1283.
- L-Glutamate1-semialdehyde <-> 5-Aminolevulinate in the cytosol. (S)-4-Amino-5-oxopentanoate 4,5-aminomutase (EC 5.4.3.8), encoded by lmn:LM5578_1699 or lmn:LM5578_1832.
- 2 5-Aminolevulinate -> Porphobilinogen + 2 H2O + H+ in the cytosol. 5-Aminolevulinate hydro-lyase(adding 5-aminolevulinate and (EC 4.2.1.24), encoded by lmn:LM5578_1700.
- H2O + 4 Porphobilinogen -> Hydroxymethylbilane + 4 NH3 in the cytosol. (4-[2-carboxyethyl]-3-[carboxymethyl]pyrrol-2-yl)methyltransferase (hydrolysing) (EC 2.5.1.61, 4.3.1.8), encoded by lmo:lmo1556.
- Hydroxymethylbilane <-> H2O + UroporphyrinogenIII in the cytosol. Hydroxymethylbilane hydro-lyase(cyclizing) (EC 4.2.1.75), encoded by ial:IALB_0540 or lmn:LM5578_1274 or lmn:LM5578_1701.
- UroporphyrinogenIII + 4 H+ -> 4 CO2 + CoproporphyrinogenIII in the cytosol. Uroporphyrinogen Iii Decarboxylase (EC 4.1.1.37), encoded by lmo:lmo2212.
- CoproporphyrinogenIII + 2 S-Adenosyl-L-methionine <-> ProtoporphyrinogenIX + 2 5'-Deoxyadenosine + 2 CO2 + 2 L-Methionine in the cytosol. Coproporphyrinogen-Iii:S-Adenosyl-L-Methionine Oxidoreductase(Decarboxylating) (EC 1.3.98.3, 1.3.99.22), encoded by csr:Cspa_c34350 or bwh:A9C19_05950.
- 3 O2 + 2 ProtoporphyrinogenIX <-> 6 H2O + 2 Protoporphyrin in the cytosol. Protoporphyrinogen Oxidase (Ppox) (EC 1.3.3.4), encoded by lmo:lmo0884.
- Mg + Protoporphyrin + H2O + ATP <-> Mg-protoporphyrin IX + ADP + Phosphate + 3 H+ in the cytosol. Magnesium-protoporphyrin IX chelatase (EC 6.6.1.1), encoded by gvi:gvip115 or mka:MK0192.
- Protoporphyrin + Fe2+ <-> Heme + 2 H+ in the cytosol. FCLT (EC 4.99.1.1), encoded by aaci:ASQ49_08020 or lmn:LM5578_2414.
- Heme + Farnesyldiphosphate + H2O <-> hemeO + PPi + H+ in the cytosol. Heme O Biosynthesis (EC 2.5.1.-), encoded by lmn:LM5578_2258.
- 2 S-Adenosyl-L-methionine + UroporphyrinogenIII <-> 2 S-Adenosyl-homocysteine + H+ + Precorrin 2 in the cytosol. Uroporphyrinogen Methyltransferase (EC 2.1.1.107), encoded by hhk:HH1059_16390 or lmn:LM5578_1274.
- Precorrin 5 + H2O + S-Adenosyl-L-methionine <-> Precorrin 6A + S-Adenosyl-homocysteine + Acetate + 2 H+ in the cytosol. Precorrin 5 <=> Precorrin 6X (EC 2.1.1.152), encoded by mbry:B1812_16085.
- Cobalt-precorrin 5B + S-Adenosyl-L-methionine <-> Cobalt-precorrin 6 + S-Adenosyl-homocysteine + H+ in the cytosol. S-Adenosyl-L-Methionine:Cobalt-Precorrin-5B (C1)-Methyltransferase (EC 2.1.1.195), encoded by pth:PTH_0951 or lmn:LM5578_1267 or fpr:FP2_02770 or fpa:FPR_29210.
- Precorrin 3B + S-Adenosyl-L-methionine <-> Precorrin 4 + S-Adenosyl-homocysteine + 2 H+ in the cytosol. S-Adenosyl-L-methionine:precorrin-3B C17-methyltransferase (EC 2.1.1.131), encoded by lmn:LM5578_1272.
- Cobalt-precorrin 3 + S-Adenosyl-L-methionine <-> Cobalt-precorrin 4 + S-Adenosyl-homocysteine + H+ in the cytosol. precorrin-3B C17-methyltransferase (EC 2.1.1.131), encoded by lmn:LM5578_1272.
- S-Adenosyl-L-methionine + Precorrin 4 <-> Precorrin 5 + S-Adenosyl-homocysteine + H+ in the cytosol. S-adenosyl-L-methionine:precorrin-4 C11 methyltransferase (EC 2.1.1.133), encoded by lmo:lmo1197.
- S-Adenosyl-L-methionine + Cobalt-precorrin 4 <-> Cobalt-precorrin 5 + S-Adenosyl-homocysteine in the cytosol. Precorrin-4 C11-Methyltransferase (EC 2.1.1.133), encoded by lmo:lmo1197.
- S-Adenosyl-L-methionine + Precorrin 2 <-> Precorrin 3A + S-Adenosyl-homocysteine + H+ in the cytosol. S-Adenosyl-L-methionine:precorrin-4 C20-methyltransferase (EC 2.1.1.130), encoded by lmn:LM5578_1276.
- S-Adenosyl-L-methionine + Cobalt-precorrin 2 <-> Cobalt-factor III + S-Adenosyl-homocysteine + H+ in the cytosol. S-adenosyl-L-methionine:cobalt-factor-II C20-methyltransferase (EC 2.1.1.151), encoded by lmn:LM5578_1276.
- H2O + Cobalt-precorrin 5 <-> H+ + Acetaldehyde + Cobalt-precorrin 5B in the cytosol. Cobalt-Precorrin5A Hydrolase (EC 3.7.1.12), encoded by lmn:LM5578_1271.
- NADPH + 2 H+ + Cobalt-precorrin 6 <-> Cobalt-precorrin 6B + NADP in the cytosol. precorrin-6A reductase (EC 1.3.1.54), encoded by lmo:lmo1200.
- Precorrin 6B + NADP <-> Precorrin 6A + NADPH + H+ in the cytosol. precorrin-6Y:NADP+ oxidoreductase (EC 1.3.1.54), encoded by lmo:lmo1200.
- Precorrin 2 + NAD <-> NADH + 2 H+ + Sirohydrochlorin in the cytosol. S-Adenosyl-L-methionine:uroporphyrin-III C-methyltransferase (EC 1.3.1.76), encoded by lmr:LMR479A_1162 or hhk:HH1059_16390.
- Sirohydrochlorin + Fe2+ <-> Siroheme + 2 H+ in the cytosol. Sirohydrochlorin Ferrochelatase (EC 4.99.1.4), encoded by lmr:LMR479A_1162 or hhk:HH1059_16390.
- Co2+ + Sirohydrochlorin <-> Cobalt-precorrin 2 + 2 H+ in the cytosol. Anaerobic Cobalt Chelatase (EC 4.99.1.3), encoded by kal:KALB_1452 or lgo:JCM16774_2166 or lmn:LM5578_1275.
- L-Threonine + ATP <-> ADP + H+ + L-Threonine phosphate in the cytosol. threonine-phosphate synthase (EC 2.7.1.-, 2.7.1.177), encoded by lmn:LM5578_1243.
- L-Threonine phosphate + H+ -> CO2 + (R)-1-Aminopropan-2-yl phosphate in the cytosol. L-threonine-O-3-phosphate carboxy-lyase (EC 4.1.1.81), encoded by lmn:LM5578_1242.
- UroporphyrinogenI + 4 H+ -> CoproporphyrinogenI + 4 CO2 in the cytosol. RXN-10642 (EC 4.1.1.37), encoded by lmo:lmo2212.
- Dimethylbenzimidazole + Nicotinate ribonucleotide <-> H+ + Niacin + alpha-Ribazole 5'-phosphate in the cytosol. CobT (EC 2.4.2.21), encoded by bpsa:BBU_1201.
- alpha-Ribazole 5'-phosphate + H2O -> alpha-Ribazole + Phosphate in the cytosol. alpha-ribazole 5-phosphate phosphatase (EC 3.1.3.73), encoded by cig:E7741_09155 or thep:DYI95_010310 or lmn:LM5578_1222 or lba:Lebu_0267 or sace:GIY23_07320.